One subsystem of SRR9275558.asm1 (Gibbons-Lab/2021_microbiome_course_data), a genome-scale metabolic model of an organism or community that the file does not name: 6 reactions and 3 genes.
The model file names no subsystems; reactions are grouped by the subsystem or pathway that their identifiers have in BiGG, VMH, KEGG or MetaCyc, so a group may be only a fragment of its pathway.

1. Glycerate kinase
   ATP + (R)-Glycerate → 3-Phospho-D-glycerate + ADP + H+  (cytosol)
   Genes: k141_33_254

2. Glycerophosphodiester phosphodiesterase (Glycerophosphocholine)
   Sn-Glycero-3-phosphocholine + H2O → Choline + Glycerol 3-phosphate + H+  (extracellular space)
   Genes: k141_9_18

3. Glycerophosphodiester phosphodiesterase (Glycerophosphoethanolamine)
   Glycerophosphoglycerol + H2O → Glycerol 3-phosphate + Glycerol + H+  (extracellular space)
   Genes: k141_9_18

4. Glycerophosphodiester phosphodiesterase (Glycerophosphoserine)
   Glycerophosphoserine + H2O → Glycerol 3-phosphate + H+ + L-Serine  (extracellular space)
   Genes: k141_9_18

5. Glycerophosphodiester phosphodiesterase (Glycerophosphoglycerol)
   Glycerophosphoglycerol [extracellular space] + H2O [cytosol] → Glycerol 3-phosphate [cytosol] + Glycerol [cytosol] + H+ [cytosol]
   Genes: k141_9_18

6. NAD diphosphatase, peroxisomal
   H2O + NAD+ ⇌ AMP + NMN + 2 H+  (cytosol)
   Genes: k141_38_103

Subsystem: Lipid Metabolism